Cardiolipin Biosynthesis CL(20:2(11Z,14Z)/16:0/14:0/20:3(11Z,14Z,17Z)) (SMP0220618, PW222311)

Organism: Homo sapiens
Category: Metabolite Pathway / Metabolic

Summary
Cardiolipin (CL) is an important component of the inner mitochondrial membrane where it constitutes about 20% of the total lipid composition. It is essential for the optimal function of numerous enzymes that are involved in mitochondrial energy metabolism (Wikipedia). Cardiolipin biosynthesis occurs mainly in the mitochondria, but there also exists an alternative synthesis route for CDP-diacylglycerol that takes place in the endoplasmic reticulum. This second route may supplement this pathway. All membrane-localized enzymes are coloured dark green in the image. First, dihydroxyacetone phosphate (or glycerone phosphate) from glycolysis is used by the cytosolic enzyme glycerol-3-phosphate dehydrogenase [NAD(+)] to synthesize sn-glycerol 3-phosphate. Second, the mitochondrial outer membrane enzyme glycerol-3-phosphate acyltransferase esterifies an acyl-group to the sn-1 position of sn-glycerol 3-phosphate to form 1-acyl-sn-glycerol 3-phosphate (lysophosphatidic acid or LPA). Third, the enzyme 1-acyl-sn-glycerol-3-phosphate acyltransferase converts LPA into phosphatidic acid (PA or 1,2-diacyl-sn-glycerol 3-phosphate) by esterifying an acyl-group to the sn-2 position of the glycerol backbone. PA is then transferred to the inner mitochondrial membrane to continue cardiolipin synthesis. Fourth, magnesium-dependent phosphatidate cytidylyltransferase catalyzes the conversion of PA into CDP-diacylglycerol. Fifth, CDP-diacylglycerol--glycerol-3-phosphate 3-phosphatidyltransferase synthesizes phosphatidylglycerophosphate (PGP). Sixth, phosphatidylglycerophosphatase and protein-tyrosine phosphatase dephosphorylates PGP to form phosphatidylglycerol (PG). Last, cardiolipin synthase catalyzes the synthesis of cardiolipin by transferring a phosphatidyl group from a second CDP-diacylglycerol to PG. It requires a divalent metal cation cofactor.

Proteins
Glycerol-3-phosphate dehydrogenase [NAD(+)], cytoplasmic (GPD1, P21695); 1-Acyl-sn-glycerol-3-phosphate acyltransferase epsilon (AGPAT5, Q9NUQ2); Phosphatidate cytidylyltransferase 2 (CDS2, O95674); CDP-diacylglycerol--glycerol-3-phosphate 3-phosphatidyltransferase, mitochondrial (PGS1, Q32NB8); Phosphatidylglycerophosphatase and protein-tyrosine phosphatase 1 (PTPMT1, Q8WUK0); Cardiolipin synthase (CRLS1, Q9UJA2); Glycerol-3-phosphate acyltransferase

Genes in the diagram
GPAM

Metabolites
Coenzyme A; Cytidine monophosphate; Cytidine triphosphate; Dihydroxyacetone phosphate; Eicosadienoyl-CoA; Glycerol 3-phosphate; Hydrogen Ion; LysoPA(20:2(11Z,14Z)/0:0); NAD; NADH; PA(20:2(11Z,14Z)/16:0); PG(16:0/16:0); Phosphate; Pyrophosphate; Water

Reactions among these elements
1. Dihydroxyacetone phosphate + NADH => Glycerol 3-phosphate + NAD; enzyme: Glycerol-3-phosphate dehydrogenase [NAD(+)], cytoplasmic (GPD1)
2. Eicosadienoyl-CoA + Glycerol 3-phosphate => Coenzyme A + LysoPA(20:2(11Z,14Z)/0:0); enzyme: Glycerol-3-phosphate acyltransferase (GPAM)

References
PMID 16678169, PMID 21173190, PMID 22409430, PMID 18238778, PMID 16460752, PMID 24549054, PMID 7772607, PMID 14702039, PMID 17974005